Nitrogen metabolism in Prevotella sp. P5-50
Subsystem of 2024217.0 (lanl/friendlyNets), a genome-scale metabolic model of Prevotella sp. P5-50. It holds 3 reactions and 1 gene.
The model file names no subsystems; reactions are grouped by the subsystem or pathway that their identifiers have in BiGG, VMH, KEGG or MetaCyc, so a group may be only a fragment of its pathway.

reaction | equation | compartment | EC | gene rule | PMID
rxn00568_c0: ammonium-hydroxide:NADP+ oxidoreductase | Nitrite + 3 NADH + 5 H+ -> 2 H2O + 3 NAD + NH3 | cytosol | 1.6.6.-, 1.7.1.15, 1.7.1.4 | WP_094435355.1 | -
rxn00569_c0: Nitrite reductase (NAD(P)H) | 3 NADPH + 5 H+ + Nitrite -> 2 H2O + 3 NADP + NH3 | cytosol | 1.7.1.4 | WP_094435355.1 | -
rxn05064_c0: carbamate hydro-lyase | Carbamate + 2 H+ -> CO2 + NH3 | cytosol | 3.5.1.110, 4.2.1.104 | - | -